AGORA2 Staphylococcus aureus subsp aureus 21282: Citric acid cycle
Organism: Staphylococcus aureus subsp aureus 21282
21 reactions and 21 genes.

1. aconitase (half-reaction A, Citrate hydro-lyase), EC 4.2.1.3
   Citrate <-> cis-Aconitate + H2O  (cytosol)
   Genes: SA21282_RS03650 and unknown gene
   MetaNetX MNXR443

2. aconitase (half-reaction B, Isocitrate hydro-lyase), EC 4.2.1.3
   cis-Aconitate + H2O <-> Isocitrate  (cytosol)
   Genes: SA21282_RS03650 and unknown gene
   MetaNetX MNXR30609

3. isocitrate dehydrogenase NAD irreversible
   Isocitrate + NAD+ -> 2-Oxoglutarate + CO2 + NADH  (cytosol)

4. 2-oxoglutarate synthase (rev), EC 1.2.7.3
   CO2 + Reduced ferredoxin + Succinyl-CoA <-> 2-Oxoglutarate + CoA + Oxidized ferredoxin + H+  (cytosol)
   Genes: 904753.3.238_14.peg
   MetaNetX MNXR84838

5. 2-oxoglutarate dehydrogenase, EC 1.2.4.2
   2-Oxoglutarate + H+ + Thiamine diphosphate -> 3-Carboxy-1-hydroxypropyl-ThPP + CO2  (cytosol)
   Genes: 904753.3.1329_11.peg or 904753.3.1330_12.peg
   MetaNetX MNXR70375

6. 3-Carboxy-1-hydroxypropyl-ThPP:lipoamide, EC 1.2.4.2
   3-Carboxy-1-hydroxypropyl-ThPP + lipoamide <-> S-Succinyldihydrolipoamide + Thiamine diphosphate  (cytosol)
   Genes: 904753.3.1329_11.peg or 904753.3.1330_12.peg
   MetaNetX MNXR79613

7. Isocitrate Dehydrogenase (NADP), EC 1.1.1.42
   Isocitrate + NADP+ -> 2-Oxoglutarate + CO2 + NADPH  (cytosol)
   Genes: 904753.3.1362_7.peg

8. Oxaloacetate synthase, reversible, EC 2.3.3.1, 2.3.3.3, 4.1.3.7
   Citrate + CoA + H+ <-> Acetyl-CoA + H2O + Oxaloacetate  (cytosol)
   Genes: 904753.3.1361.peg
   MetaNetX MNXR1298

9. Malate Dehydrogenase, EC 1.1.1.299, 1.1.1.37
   L-malate + NAD+ <-> H+ + NADH + Oxaloacetate  (cytosol)
   Genes: 904753.3.2142_38.peg or 904753.3.292_38.peg
   Rhea 21435; KEGG R00342; MetaNetX MNXR101439

10. phosphoenolpyruvate carboxykinase, EC 4.1.1.49
   ATP + Oxaloacetate -> ADP + CO2 + Phosphoenolpyruvate  (cytosol)
   Genes: 904753.3.410_20.peg

11. succinate dehyrdogenase, EC 1.3.99.1
   FADH2 + Ubiquinone-8 <-> FAD + Ubiquinol-8  (cytosol)
   Genes: (SA21282_RS15595 and SA21282_RS15600) or SA21282_RS15590
   MetaNetX MNXR84240

12. fumarate reductase, EC 1.3.99.1
   Fumarate + Ubiquinol-8 -> Ubiquinone-8 + Succinate  (cytosol)

13. succinate dehydrogenase, EC 1.3.5.2
   FAD + Succinate <-> FADH2 + Fumarate  (cytosol)
   Genes: SA21282_RS15590 and SA21282_RS15600 and SA21282_RS15595
   MetaNetX MNXR82874

14. Fumarase, EC 4.2.1.2
   Fumarate + H2O <-> L-malate  (cytosol)
   Genes: 904753.3.1823_36.peg
   Rhea 12463; KEGG R01082; MetaNetX MNXR99705

15. (S)-Malate:FAD oxidoreductase, irreversible
   FAD + L-malate -> FADH2 + Oxaloacetate  (cytosol)
   Genes: SA21282_RS05000 or SA21282_RS06295

16. Malate dehydrogenase (ubiquinone 8 as acceptor), EC 1.1.5.4
   L-malate + Ubiquinone-8 -> Oxaloacetate + Ubiquinol-8  (cytosol)
   Genes: 904753.3.499_40.peg
   MetaNetX MNXR69427

17. Malate dehydrogenase (menaquinone 8 as acceptor), EC 1.1.5.4
   L-malate + Menaquinone 8 -> Menaquinol 8 + Oxaloacetate  (cytosol)
   Genes: 904753.3.499_40.peg
   MetaNetX MNXR26688

18. succinate dehydrogenase (irreversible), EC 1.3.5.2
   Ubiquinone-8 + Succinate -> Fumarate + Ubiquinol-8  (cytosol)
   Genes: 904753.3.2255_32.peg or 904753.3.2256_27.peg or 904753.3.2257_28.peg
   MetaNetX MNXR69008

19. succinate dehydrogenase (irreversible) (menaquinone8)
   Menaquinone 8 + Succinate -> Fumarate + Menaquinol 8  (cytosol)
   Genes: 904753.3.2255_32.peg or 904753.3.2256_27.peg or 904753.3.2257_28.peg

20. succinyl-CoA synthetase (ADP-forming), EC 6.2.1.5
   ATP + CoA + Succinate <-> ADP + phosphate + Succinyl-CoA  (cytosol)
   Genes: 904753.3.193_21.peg or 904753.3.194_20.peg
   MetaNetX MNXR4958

21. succinyl-CoA:enzyme N6-(dihydrolipoyl)lysine S-succinyltransferase, irreversible
   dihydrolipoamide + Succinyl-CoA -> S-Succinyldihydrolipoamide + CoA  (cytosol)
   Genes: 904753.3.1329_11.peg or 904753.3.1330_12.peg